Aflatoxin biosynthesis in Corynebacterium diphtheriae (strain HC02)
Subsystem of Path2Models BMID000000141571, a genome-scale metabolic model of Corynebacterium diphtheriae (strain HC02). It holds 1 reaction and 2 genes.
The model assigns no subsystems; reactions are grouped by the KEGG pathway of their KEGG reaction, so a group may be only a fragment of its pathway. Arrows are two-way because the pipeline did not curate directions.

1. Acetyl-CoA:carbon-dioxide ligase (ADP-forming), EC 6.4.1.2
   H(+) + malonyl-CoA(5-) + ADP + phosphate <=> acetyl-CoA(4-) + ATP + bicarbonate  (intracellular)
   Genes: CDHC02_0725 or CDHC02_0595
   KEGG R00742

Genes: CDHC02_0725, CDHC02_0595